# Cardiolipin Biosynthesis CL(i-15:0/i-20:0/a-21:0/25:0) (PW502564)

Organism: Homo sapiens
Category: Metabolic

## Description
Cardiolipin (CL) is an important component of the inner mitochondrial membrane where it constitutes about 20% of the total lipid composition. It is essential for the optimal function of numerous enzymes that are involved in mitochondrial energy metabolism (Wikipedia). Cardiolipin biosynthesis occurs mainly in the mitochondria, but there also exists an alternative synthesis route for CDP-diacylglycerol that takes place in the endoplasmic reticulum. This second route may supplement this pathway. All membrane-localized enzymes are coloured dark green in the image. First, dihydroxyacetone phosphate (or glycerone phosphate) from glycolysis is used by the cytosolic enzyme glycerol-3-phosphate dehydrogenase [NAD(+)] to synthesize sn-glycerol 3-phosphate. Second, the mitochondrial outer membrane enzyme glycerol-3-phosphate acyltransferase esterifies an acyl-group to the sn-1 position of sn-glycerol 3-phosphate to form 1-acyl-sn-glycerol 3-phosphate (lysophosphatidic acid or LPA). Third, the enzyme 1-acyl-sn-glycerol-3-phosphate acyltransferase converts LPA into phosphatidic acid (PA or 1,2-diacyl-sn-glycerol 3-phosphate) by esterifying an acyl-group to the sn-2 position of the glycerol backbone. PA is then transferred to the inner mitochondrial membrane to continue cardiolipin synthesis. Fourth, magnesium-dependent phosphatidate cytidylyltransferase catalyzes the conversion of PA into CDP-diacylglycerol. Fifth, CDP-diacylglycerol--glycerol-3-phosphate 3-phosphatidyltransferase synthesizes phosphatidylglycerophosphate (PGP). Sixth, phosphatidylglycerophosphatase and protein-tyrosine phosphatase dephosphorylates PGP to form phosphatidylglycerol (PG). Last, cardiolipin synthase catalyzes the synthesis of cardiolipin by transferring a phosphatidyl group from a second CDP-diacylglycerol to PG. It requires a divalent metal cation cofactor.

## Reactions among these elements
1. Dihydroxyacetone phosphate + NADH => Glycerol 3-phosphate + NAD; enzyme: Glycerol-3-phosphate dehydrogenase [NAD(+)], cytoplasmic (GPD1)
2. Isopentadecanoyl-CoA + Glycerol 3-phosphate => Coenzyme A + LysoPA(i-15:0/0:0); enzyme: Glycerol-3-phosphate acyltransferase

## Proteins
Glycerol-3-phosphate dehydrogenase [NAD(+)], cytoplasmic (GPD1, P21695); 1-Acyl-sn-glycerol-3-phosphate acyltransferase epsilon (AGPAT5, Q9NUQ2); Phosphatidate cytidylyltransferase 2 (CDS2, O95674); CDP-diacylglycerol--glycerol-3-phosphate 3-phosphatidyltransferase, mitochondrial (PGS1, Q32NB8); Phosphatidylglycerophosphatase and protein-tyrosine phosphatase 1 (PTPMT1, Q8WUK0); Cardiolipin synthase (CRLS1, Q9UJA2); Glycerol-3-phosphate acyltransferase

## Genes in the diagram
GPAM

## Metabolites
CDP-DG(i-15:0/i-20:0); Coenzyme A; Cytidine monophosphate; Cytidine triphosphate; Dihydroxyacetone phosphate; Glycerol 3-phosphate; Hydrogen Ion; Isoeicosanoyl-CoA; Isopentadecanoyl-CoA; LysoPA(i-15:0/0:0); NAD; NADH; PG(16:0/16:0); Phosphate; Pyrophosphate; Water

## References
PMID 16678169, PMID 21173190, PMID 22409430, PMID 16460752